KBase model GCF_000747315.1: beta-Alanine metabolism
Organism: Corynebacterium ureicelerivorans
4 reactions and 5 genes.
The model file names no subsystems; reactions are grouped by the subsystem or pathway that their identifiers have in BiGG, VMH, KEGG or MetaCyc, so a group may be only a fragment of its pathway.

- 3-Hydroxypropanoyl-CoA <=> H2O + Acrylyl-CoA in the cytosol. 3-Hydroxypropionyl-CoA hydro-lyase (EC 4.2.1.116, 4.2.1.17), encoded by CUREI_RS03805. KEGG R03045.
- L-Aspartate + H+ => CO2 + beta-Alanine in the cytosol. L-aspartate 1-carboxy-lyase (beta-alanine-forming) (EC 4.1.1.11, 4.1.1.15), no gene assigned. KEGG R00489.
- NADH + 2 H+ + beta-Alanine <=> H2O + NAD + 3-Aminopropanal in the cytosol. 3-aminopropanal:NAD+ oxidoreductase (EC 1.2.1.-, 1.2.1.19, 1.2.1.3), encoded by CUREI_RS07110 and CUREI_RS09920. KEGG R00904.
- ATP + beta-Alanine + Pantoate => PPi + AMP + 2 H+ + PAN in the cytosol. (R)-Pantoate:beta-alanine ligase (AMP-forming) (EC 6.3.2.1), encoded by CUREI_RS09550 and CUREI_RS09860. KEGG R02473.

Genes: CUREI_RS03805, CUREI_RS07110, CUREI_RS09920, CUREI_RS09550, CUREI_RS09860